Exchange and demand reactions in an organism or community that the file does not name
Subsystem of draft (petemeng/metagenomics-best-practices), a genome-scale metabolic model of an organism or community that the file does not name. It holds 6 reactions.

Boundary reactions, extracellular space, both ways: Propanoyl phosphate.

Boundary reactions, cytosol, leaves the system: 2-Octaprenyl-6-hydroxyphenol; 5'-deoxyribose; S-Adenosyl-4-methylthio-2-oxobutanoate; Heme O C49H56FeN4O5; Siroheme.